Tryptophan metabolism in Homo sapiens
Subsystem of blankName (saracardoso/Metabolic_Models), a genome-scale metabolic model of Homo sapiens. It holds 14 reactions and 19 genes.

1. MAR03164, EC 4.2.1.17
   crotonyl-CoA + H2O => (S)-3-hydroxybutyryl-CoA  (mitochondria)
   Genes: HADHA and EHHADH and ECHS1
   Evidence: PMID 1735445, 8012501, 8188243, 13295248

2. MAR03166, EC 1.1.1.35, 1.1.1.211
   (S)-3-hydroxybutyryl-CoA + NAD+ => acetoacetyl-CoA + H+ + NADH  (mitochondria)
   Genes: HSD17B10 and HADHA and HADH
   Evidence: PMID 10231530, 10329704, 1651711, 1735445, 6773478, 7150615, 8188243, 8687463, 9553139, 8687463, 10231530

3. MAR03885, EC 2.3.1.9
   acetoacetyl-CoA + CoA <=> 2 acetyl-CoA  (mitochondria)
   Genes: ACAT1
   Evidence: PMID 10064897, 10806397, 1121274, 11330060, 15733928, 1679347, 16927236, 17236799, 1735445, 1979337, 3194209, 6131897, 6378901, 7911016, 8241273, 3709573

4. MAR04250
   2-amino-3-carboxymuconate semialdehyde => H+ + H2O + quinolinate  (cytosol) Closed in the default model.

5. MAR08091, EC 4.1.1.28
   3-hydroxy-L-kynurenine + H+ => 3-hydroxykynurenamine + CO2  (cytosol)
   Genes: DDC

6. MAR08092, EC 1.4.3.4
   3-hydroxykynurenamine + O2 => 4,8-dihydroxyquinoline + H+ + H2O2 + NH3  (cytosol)
   Genes: MAOB or MAOA

7. MAR08563, EC 1.2.1.4, 1.2.1.5
   H2O + indole-3-acetaldehyde + NAD+ => 2 H+ + indoleacetate + NADH  (mitochondria)
   Genes: ALDH2 or ALDH1B1 or ALDH7A1 Closed in the default model.

8. MAR08564, EC 2.6.1.7
   AKG + kynurenine => 4-(2-aminophenyl)-2,4-dioxobutanoate + glutamate  (cytosol)
   Genes: AADAT or KYAT3 or KYAT1

9. MAR08565
   4-(2-aminophenyl)-2,4-dioxobutanoate => 4-hydroxy-2-quinolinecarboxylic acid + H2O  (cytosol)

10. MAR08566, EC 1.14.14.1
   H+ + melatonin + NADPH + O2 => 6-hydroxymelatonin + H2O + NADP+  (cytosol)
   Genes: CYP1B1 or CYP1A1 or CYP1A2 or CYP2C19 Closed in the default model.

11. RE2426C (MAR03119), EC 3.4.21.59
   H2O + melatonin => 6-hydroxymelatonin + 2 H+  (cytosol)
   Evidence: PMID 12044950 Closed in the default model.

12. RE2439C (MAR03120), EC 2.5.1.18
   4 H+ + 3 melatonin + 4 O2- => 3 formyl-N-acetyl-5-methoxykynurenamine + 2 H2O  (cytosol)
   Evidence: PMID 12044950 Closed in the default model.

13. RE2601C (MAR03168), EC 3.4.15.1
   H2O + melatonin => H+ + melatonin radical  (cytosol)
   Evidence: PMID 12044950 Closed in the default model.

14. RE2746C (MAR03255)
   melatonin radical => cyclic-3-hydroxymelatonin + H+  (cytosol)
   Evidence: PMID 12044950 Closed in the default model.

Genes: HADHA, EHHADH, ECHS1, HSD17B10, HADH, ACAT1, DDC, MAOB, MAOA, ALDH2, ALDH1B1, ALDH7A1, AADAT, KYAT3, KYAT1, CYP1B1, CYP1A1, CYP1A2, CYP2C19